Andres (Talon-Jost/SynCom): 3-hydroxypropanoate/4-hydroxybutanate cycle
Organism: an organism or community that the file does not name
35 reactions and 35 genes.

1. carbonate hydro-lyase (carbon-dioxide-forming), EC 4.2.1.1
   H+ + H2CO3 ⇌ H2O + CO2  (cytosol)
   Genes: gnl_DSMZ_unitig_0_quiver_consensus_4526029_4527762 and gnl_DSMZ_unitig_0_quiver_consensus_4532485_4533471 and gnl_DSMZ_unitig_0_quiver_consensus_4536765_4538276

2. Acetyl-CoA:acetyl-CoA C-acetyltransferase, EC 2.3.1.16, 2.3.1.9
   2 Acetyl-CoA ⇌ CoA + Acetoacetyl-CoA  (cytosol)
   Genes: gnl_DSMZ_unitig_0_quiver_consensus_1513526_1514725 or gnl_DSMZ_unitig_0_quiver_consensus_2000494_2001696 or gnl_DSMZ_unitig_0_quiver_consensus_2124950_2126107 or gnl_DSMZ_unitig_0_quiver_consensus_2321746_2320571 or gnl_DSMZ_unitig_0_quiver_consensus_3199167_3200357 or gnl_DSMZ_unitig_0_quiver_consensus_4998920_4997742

3. (S)-3-Hydroxybutanoyl-CoA:NAD+ oxidoreductase, EC 1.1.1.35
   NAD + (S)-3-Hydroxybutyryl-CoA ⇌ H+ + NADH + Acetoacetyl-CoA  (cytosol)
   Genes: gnl_DSMZ_unitig_0_quiver_consensus_2001733_2003865 or gnl_DSMZ_unitig_0_quiver_consensus_2122759_2124903

4. 3-oxopropanoate:NADP+ oxidoreductase (CoA-malonylating), EC 1.2.1.18
   NADP + CoA + 3-Oxopropanoate ⇌ H+ + NADPH + Malonyl-CoA  (cytosol)
   Genes: gnl_DSMZ_unitig_0_quiver_consensus_4062040_4060589 or gnl_DSMZ_unitig_0_quiver_consensus_819213_820655 or gnl_DSMZ_unitig_0_quiver_consensus_839593_841008

5. butanoyl-CoA:acetyl-CoA C-butanoyltransferase, EC 2.3.1.16
   Acetyl-CoA + Butyryl-CoA ⇌ CoA + 3-Oxohexanoyl-CoA  (cytosol)
   Genes: gnl_DSMZ_unitig_0_quiver_consensus_3199167_3200423

6. (S)-Hydroxyhexanoyl-CoA:NAD+ oxidoreductase, EC 1.1.1.35
   NAD + (S)-Hydroxyhexanoyl-CoA ⇌ H+ + NADH + 3-Oxohexanoyl-CoA  (cytosol)
   Genes: gnl_DSMZ_unitig_0_quiver_consensus_2001733_2003865 or gnl_DSMZ_unitig_0_quiver_consensus_2122759_2124903

7. (S)-3-Hydroxybutanoyl-CoA hydro-lyase, EC 4.2.1.55
   (S)-3-Hydroxybutyryl-CoA ⇌ H2O + Crotonyl-CoA  (cytosol)
   Genes: gnl_DSMZ_unitig_0_quiver_consensus_3618203_3617436 or gnl_DSMZ_unitig_0_quiver_consensus_5261290_5261757

8. (3R)-3-Hydroxybutanoyl-CoA hydro-lyase, EC 4.2.1.55
   (R)-3-Hydroxybutanoyl-CoA ⇌ H2O + Crotonyl-CoA  (cytosol)
   Genes: gnl_DSMZ_unitig_0_quiver_consensus_3618203_3617436 or gnl_DSMZ_unitig_0_quiver_consensus_5261290_5261757

9. rxn03874, EC 4.2.1.55
   H2O + H+ + Crotonyl-CoA ⇌ 3-Hydroxybutanoyl-CoA  (cytosol)
   Genes: gnl_DSMZ_unitig_0_quiver_consensus_3618203_3617436 or gnl_DSMZ_unitig_0_quiver_consensus_5261290_5261757

10. 3-Hydroxypropionyl-CoA hydro-lyase, EC 4.2.1.17
   3-Hydroxypropanoyl-CoA ⇌ H2O + Acrylyl-CoA  (cytosol)
   Genes: gnl_DSMZ_unitig_0_quiver_consensus_2001733_2003865 or gnl_DSMZ_unitig_0_quiver_consensus_2122759_2124903 or gnl_DSMZ_unitig_0_quiver_consensus_2864392_2865180

11. propanoyl-CoA:NADP+ 2-oxidoreductase, EC 1.3.1.84
   NADPH + Acrylyl-CoA → NADP + Propionyl-CoA  (cytosol)
   Genes: gnl_DSMZ_unitig_0_quiver_consensus_2458676_2459650

12. Propanoyl-CoA:carbon-dioxide ligase (ADP-forming), EC 6.4.1.3
   ATP + H2CO3 + Propionyl-CoA → Phosphate + H+ + ADP + D-methylmalonyl-CoA  (cytosol)
   Genes: (gnl_DSMZ_unitig_0_quiver_consensus_4566761_4568365 or gnl_DSMZ_unitig_0_quiver_consensus_4838445_4840058) and (gnl_DSMZ_unitig_0_quiver_consensus_4569204_4571144 or gnl_DSMZ_unitig_0_quiver_consensus_4842113_4844071)

13. (S)-3-Hydroxyhexadecanoyl-CoA:NAD+ oxidoreductase, EC 1.1.1.35
   NAD + (S)-3-Hydroxyhexadecanoyl-CoA ⇌ H+ + NADH + 3-Oxopalmitoyl-CoA  (cytosol)
   Genes: gnl_DSMZ_unitig_0_quiver_consensus_2001733_2003865 or gnl_DSMZ_unitig_0_quiver_consensus_2122759_2124903

14. (S)-3-Hydroxydodecanoyl-CoA:NAD+ oxidoreductase, EC 1.1.1.35
   NAD + (S)-3-Hydroxydodecanoyl-CoA ⇌ H+ + NADH + 3-Oxododecanoyl-CoA  (cytosol)
   Genes: gnl_DSMZ_unitig_0_quiver_consensus_2001733_2003865 or gnl_DSMZ_unitig_0_quiver_consensus_2122759_2124903

15. (S)-Hydroxydecanoyl-CoA:NAD+ oxidoreductase, EC 1.1.1.35
   NAD + (S)-Hydroxydecanoyl-CoA ⇌ H+ + NADH + 3-Oxodecanoyl-CoA  (cytosol)
   Genes: gnl_DSMZ_unitig_0_quiver_consensus_2001733_2003865 or gnl_DSMZ_unitig_0_quiver_consensus_2122759_2124903

16. (S)-Hydroxyoctanoyl-CoA:NAD+ oxidoreductase, EC 1.1.1.35
   NAD + (S)-Hydroxyoctanoyl-CoA ⇌ H+ + NADH + 3-Oxooctanoyl-CoA  (cytosol)
   Genes: gnl_DSMZ_unitig_0_quiver_consensus_2001733_2003865 or gnl_DSMZ_unitig_0_quiver_consensus_2122759_2124903

17. 3alpha,7alpha,24-trihydroxy-5beta-cholestanoyl-CoA:NAD+ oxidoreductase, EC 1.1.1.35
   NAD + 3alpha,7alpha,24-Trihydroxy-5beta-cholestanoyl-CoA ⇌ H+ + NADH + 3alpha,7alpha-Dihydroxy-5beta-24-oxocholestanoyl-CoA  (cytosol)
   Genes: gnl_DSMZ_unitig_0_quiver_consensus_2001733_2003865 or gnl_DSMZ_unitig_0_quiver_consensus_2122759_2124903

18. 3alpha,7alpha,12alpha,24-tetrahydroxy-5beta-cholestanoyl-CoA:NAD+ oxidoreductase, EC 1.1.1.35
   NAD + 3alpha,7alpha,12alpha,24-Tetrahydroxy-5beta-cholestanoyl-CoA ⇌ H+ + NADH + 3alpha,7alpha,12alpha-Trihydroxy-5beta-24-oxocholestanoyl-CoA  (cytosol)
   Genes: gnl_DSMZ_unitig_0_quiver_consensus_2001733_2003865 or gnl_DSMZ_unitig_0_quiver_consensus_2122759_2124903

19. 3alpha,7alpha,12alpha,24-tetrahydroxy-5beta-cholestanoyl-CoA:NAD+ oxidoreductase, EC 1.1.1.35
   NAD + (24R,25R)-3alpha,7alpha,12alpha,24-Tetrahydroxy-5beta-cholestan-26- oyl-CoA ⇌ H+ + NADH + 3alpha,7alpha,12alpha-Trihydroxy-5beta-24-oxocholestanoyl-CoA  (cytosol)
   Genes: gnl_DSMZ_unitig_0_quiver_consensus_2001733_2003865 or gnl_DSMZ_unitig_0_quiver_consensus_2122759_2124903

20. (3S)-3-Hydroxyacyl-CoA:NAD+ oxidoreductase, EC 1.1.1.35
   NAD + (Hydroxymethylphenyl)succinyl-CoA ⇌ H+ + NADH + Benzoylsuccinyl-CoA  (cytosol)
   Genes: gnl_DSMZ_unitig_0_quiver_consensus_2001733_2003865 or gnl_DSMZ_unitig_0_quiver_consensus_2122759_2124903

21. (S)-3-hydroxyacyl-CoA:NAD+ oxidoreductase, EC 1.1.1.35
   H+ + NADH + 3-Oxoadipyl-CoA → NAD + (3S)-3-Hydroxyadipyl-CoA  (cytosol)
   Genes: gnl_DSMZ_unitig_0_quiver_consensus_2001733_2003865 or gnl_DSMZ_unitig_0_quiver_consensus_2122759_2124903

22. Acetyl-CoA carbon-dioxide ligase, EC 2.1.3.15
   Acetyl-CoA + carboxybiotin → Malonyl-CoA + BIOT  (cytosol)
   Genes: gnl_DSMZ_unitig_0_quiver_consensus_1344597_1345535 and gnl_DSMZ_unitig_0_quiver_consensus_2219596_2220456

23. (3S)-3-Hydroxyacyl-CoA:NAD+ oxidoreductase, EC 1.1.1.35
   NAD + (S)-3-Hydroxyacyl-CoA ⇌ H+ + NADH + 3-Oxoacyl-CoA  (cytosol)
   Genes: gnl_DSMZ_unitig_0_quiver_consensus_2001733_2003865 or gnl_DSMZ_unitig_0_quiver_consensus_2122759_2124903

24. (S)-3-Hydroxytetradecanoyl-CoA:NAD+ oxidoreductase, EC 1.1.1.35
   H+ + NADH + 3-Oxotetradecanoyl-CoA → NAD + (S)-3-Hydroxytetradecanoyl-CoA  (cytosol)
   Genes: gnl_DSMZ_unitig_0_quiver_consensus_2001733_2003865 or gnl_DSMZ_unitig_0_quiver_consensus_2122759_2124903

25. rxn07680, EC 1.1.1.35
   NAD + 3-Hydroxy-OPC8-CoA ⇌ H+ + NADH + 3-Oxo-OPC8-CoA  (cytosol)
   Genes: gnl_DSMZ_unitig_0_quiver_consensus_2001733_2003865 or gnl_DSMZ_unitig_0_quiver_consensus_2122759_2124903

26. rxn07684, EC 1.1.1.35
   NAD + 3-Hydroxy-OPC6-CoA ⇌ H+ + NADH + 3-Oxo-OPC6-CoA  (cytosol)
   Genes: gnl_DSMZ_unitig_0_quiver_consensus_2001733_2003865 or gnl_DSMZ_unitig_0_quiver_consensus_2122759_2124903

27. rxn07688, EC 1.1.1.35
   NAD + 3-Hydroxy-OPC4-CoA ⇌ H+ + NADH + 3-Oxo-OPC4-CoA  (cytosol)
   Genes: gnl_DSMZ_unitig_0_quiver_consensus_2001733_2003865 or gnl_DSMZ_unitig_0_quiver_consensus_2122759_2124903

28. 3-hydroxy-5-methylhex-4-enoyl-CoA:NAD+ oxidoreductase, EC 1.1.1.35
   NAD + 3-Hydroxy-5-methylhex-4-enoyl-CoA ⇌ H+ + NADH + 5-Methyl-3-oxo-4-hexenoyl-CoA  (cytosol)
   Genes: gnl_DSMZ_unitig_0_quiver_consensus_2001733_2003865 or gnl_DSMZ_unitig_0_quiver_consensus_2122759_2124903

29. 3-hydroxyacyl-CoA dehydrogenase (3-oxooctadecanoyl-CoA), EC 1.1.1.35
   NAD + (S)-3-Hydroxyoctadecanoyl-CoA → H+ + NADH + 3-Oxostearoyl-CoA  (cytosol)
   Genes: gnl_DSMZ_unitig_0_quiver_consensus_2001733_2003865 or gnl_DSMZ_unitig_0_quiver_consensus_2122759_2124903

30. butanoyl-CoA:carbon-dioxide ligase (ADP-forming), EC 6.4.1.3
   4 H+ + ATP + H2CO3 + Butyryl-CoA → Phosphate + ADP + Ethylmalonyl-CoA  (cytosol)
   Genes: (gnl_DSMZ_unitig_0_quiver_consensus_4566761_4568365 or gnl_DSMZ_unitig_0_quiver_consensus_4838445_4840058) and (gnl_DSMZ_unitig_0_quiver_consensus_4569204_4571144 or gnl_DSMZ_unitig_0_quiver_consensus_4842113_4844071)

31. 3-Hydroxy-2-methylpropanoate:NAD+ oxidoreductase, EC 1.1.1.35
   NAD + (2R)-3-hydroxy-2-methylpropanoate ⇌ H+ + NADH + (2S)-2-methyl-3-oxopropanoate  (cytosol)
   Genes: gnl_DSMZ_unitig_0_quiver_consensus_2001733_2003865 or gnl_DSMZ_unitig_0_quiver_consensus_2122759_2124903 or gnl_DSMZ_unitig_0_quiver_consensus_841034_841906

32. 4-hydroxybutyrate:CoA ligase (AMP-forming), EC 6.2.1.40
   ATP + CoA + 4-Hydroxybutanoate → PPi + H+ + AMP + 4-Hydroxybutyryl-CoA  (cytosol)
   Genes: gnl_DSMZ_unitig_0_quiver_consensus_2598392_2596794 or gnl_DSMZ_unitig_0_quiver_consensus_3470051_3471631 or gnl_DSMZ_unitig_0_quiver_consensus_5873916_5872237

33. 3-hydroxypropionate:NADP+ oxidoreductase, EC 1.1.1.298
   H+ + NADPH + 3-Oxopropanoate → NADP + Hydracrylic acid  (cytosol)
   Genes: gnl_DSMZ_unitig_0_quiver_consensus_698245_698985

34. biotin-carboxyl-carrier-protein:carbon-dioxide ligase (ADP-forming), EC 6.3.4.14
   ATP + H2CO3 + Holo-[carboxylase] → Phosphate + H+ + ADP + Carboxybiotin-carboxyl-carrier protein  (cytosol)
   Genes: gnl_DSMZ_unitig_0_quiver_consensus_4569213_4571141 or gnl_DSMZ_unitig_0_quiver_consensus_4842128_4844068 or gnl_DSMZ_unitig_0_quiver_consensus_5217942_5216593 or gnl_DSMZ_unitig_0_quiver_consensus_6971303_6969963 or gnl_DSMZ_unitig_0_quiver_consensus_762747_761401

35. Acetyl-CoA:carbon-dioxide ligase (ADP-forming), EC 2.1.3.15
   Acetyl-CoA + Carboxybiotin-carboxyl-carrier protein → Malonyl-CoA + Holo-[carboxylase]  (cytosol)
   Genes: gnl_DSMZ_unitig_0_quiver_consensus_1344597_1345535 and gnl_DSMZ_unitig_0_quiver_consensus_2219596_2220456